A KEGG organism pathway
Organism: Rhodococcus sp. RDE2 (Prokaryotes > Bacteria > Actinomycetota > Rhodococcus)
Projected from a reference pathway through KEGG orthologs, so not all of it need apply to this organism.
Only part of this genome's gene assignments is listed here.

[Reaction sequence 1 (genes listed for only part of it)]
Step 1: 5-Phospho-alpha-D-ribose 1-diphosphate + L-Glutamine => 5-Phosphoribosylamine. 5-Phosphoribosylamine + Diphosphate + L-Glutamate <=> L-Glutamine + 5-Phospho-alpha-D-ribose 1-diphosphate + H2O (R01072, EC 2.4.2.14). Catalysed by amidophosphoribosyltransferase: purF (RDE2_06960).
Step 2: 5-Phosphoribosylamine => 5'-Phosphoribosylglycinamide. Reaction R04144.
Step 3: 5'-Phosphoribosylglycinamide => 5'-Phosphoribosyl-N-formylglycinamide. 10-Formyltetrahydrofolate + 5'-Phosphoribosylglycinamide <=> Tetrahydrofolate + 5'-Phosphoribosyl-N-formylglycinamide (R04325, EC 2.1.2.2). Catalysed by phosphoribosylglycinamide formyltransferase 1: purN (RDE2_10510).
Step 4: 5'-Phosphoribosyl-N-formylglycinamide => 2-(Formamido)-N1-(5'-phosphoribosyl)acetamidine. ATP + 5'-Phosphoribosyl-N-formylglycinamide + L-Glutamine + H2O <=> ADP + Orthophosphate + 2-(Formamido)-N1-(5'-phosphoribosyl)acetamidine + L-Glutamate (R04463, EC 6.3.5.3). Catalysed by phosphoribosylformylglycinamidine synthase subunit PurS: RDE2_06830; phosphoribosylformylglycinamidine synthase subunit PurQ / glutaminase: purQ (RDE2_06840); phosphoribosylformylglycinamidine synthase subunit PurL: purL (RDE2_06920).
Step 5: 2-(Formamido)-N1-(5'-phosphoribosyl)acetamidine => Aminoimidazole ribotide. ATP + 2-(Formamido)-N1-(5'-phosphoribosyl)acetamidine <=> ADP + Orthophosphate + Aminoimidazole ribotide (R04208, EC 6.3.3.1). Catalysed by phosphoribosylformylglycinamidine cyclo-ligase: purM (RDE2_06970).
Step 6: Aminoimidazole ribotide => 5-Carboxyamino-1-(5-phospho-D-ribosyl)imidazole. ATP + Aminoimidazole ribotide + HCO3- <=> ADP + Orthophosphate + 5-Carboxyamino-1-(5-phospho-D-ribosyl)imidazole (R07404, EC 6.3.4.18). Catalysed by 5-(carboxyamino)imidazole ribonucleotide synthase: purK (RDE2_33690).
Step 7: 5-Carboxyamino-1-(5-phospho-D-ribosyl)imidazole <=> 1-(5-Phospho-D-ribosyl)-5-amino-4-imidazolecarboxylate. Reaction R07405.
Step 8: 1-(5-Phospho-D-ribosyl)-5-amino-4-imidazolecarboxylate <=> 1-(5'-Phosphoribosyl)-5-amino-4-(N-succinocarboxamide)-imidazole. ATP + 1-(5-Phospho-D-ribosyl)-5-amino-4-imidazolecarboxylate + L-Aspartate <=> ADP + Orthophosphate + 1-(5'-Phosphoribosyl)-5-amino-4-(N-succinocarboxamide)-imidazole (R04591, EC 6.3.2.6). Catalysed by phosphoribosylaminoimidazole-succinocarboxamide synthase: purC (RDE2_06670).
Step 9: 1-(5'-Phosphoribosyl)-5-amino-4-(N-succinocarboxamide)-imidazole <=> 1-(5'-Phosphoribosyl)-5-amino-4-imidazolecarboxamide. 1-(5'-Phosphoribosyl)-5-amino-4-(N-succinocarboxamide)-imidazole <=> Fumarate + 1-(5'-Phosphoribosyl)-5-amino-4-imidazolecarboxamide (R04559, EC 4.3.2.2). Catalysed by adenylosuccinate lyase: purB (RDE2_06410).
Step 10: 1-(5'-Phosphoribosyl)-5-amino-4-imidazolecarboxamide => 1-(5'-Phosphoribosyl)-5-formamido-4-imidazolecarboxamide. 10-Formyltetrahydrofolate + 1-(5'-Phosphoribosyl)-5-amino-4-imidazolecarboxamide <=> Tetrahydrofolate + 1-(5'-Phosphoribosyl)-5-formamido-4-imidazolecarboxamide (R04560, EC 2.1.2.3). Catalysed by phosphoribosylaminoimidazolecarboxamide formyltransferase / IMP cyclohydrolase: purH (RDE2_10520).
Step 11: 1-(5'-Phosphoribosyl)-5-formamido-4-imidazolecarboxamide <=> IMP. IMP + H2O <=> 1-(5'-Phosphoribosyl)-5-formamido-4-imidazolecarboxamide (R01127, EC 3.5.4.10). Catalysed by phosphoribosylaminoimidazolecarboxamide formyltransferase / IMP cyclohydrolase: purH.

[Reaction sequence 2 (genes listed for only part of it)]
Step 1: AMP => IMP. Reaction R00181.
Step 2: IMP => Inosine. IMP + H2O <=> Inosine + Orthophosphate (R01126, EC 3.1.3.5). Catalysed by 5'-nucleotidase: nagD (RDE2_25600); 5'/3'-nucleotidase: surE (RDE2_37610).
Step 3: From the substrate of step 1: AMP => Adenosine. AMP + H2O <=> Adenosine + Orthophosphate (R00183, EC 3.1.3.5). Catalysed by 5'-nucleotidase: nagD; 5'/3'-nucleotidase: surE.
Step 4: Adenosine => Inosine. Adenosine + H2O <=> Inosine + Ammonia (R01560, EC 3.5.4.4). Catalysed by adenosine deaminase: add (RDE2_34200).
Step 5: Inosine <=> Hypoxanthine. Inosine + Orthophosphate <=> Hypoxanthine + alpha-D-Ribose 1-phosphate (R01863, EC 2.4.2.1). Catalysed by purine/pyrimidine-nucleoside phosphorylase: RDE2_24400.
Step 6: Hypoxanthine => Xanthine. Hypoxanthine + NAD+ + H2O <=> Xanthine + NADH + H+ (R01768, EC 1.17.1.4). Catalysed by xanthine dehydrogenase YagR molybdenum-binding subunit: RDE2_32310; xanthine dehydrogenase YagS FAD-binding subunit: RDE2_32320; xanthine dehydrogenase YagT iron-sulfur-binding subunit: RDE2_32330.
Step 7: Xanthine => Urate. Xanthine + NAD+ + H2O <=> Urate + NADH + H+ (R02103, EC 1.17.1.4). Catalysed by xanthine dehydrogenase YagR molybdenum-binding subunit: RDE2_32310; xanthine dehydrogenase YagS FAD-binding subunit: RDE2_32320; xanthine dehydrogenase YagT iron-sulfur-binding subunit: RDE2_32330.

[Reaction sequence 3 (genes listed for only part of it)]
Step 1: IMP => N6-(1,2-Dicarboxyethyl)-AMP. GTP + IMP + L-Aspartate <=> GDP + Orthophosphate + N6-(1,2-Dicarboxyethyl)-AMP (R01135, EC 6.3.4.4). Catalysed by adenylosuccinate synthase: purA (RDE2_39040).
Step 2: N6-(1,2-Dicarboxyethyl)-AMP => AMP. N6-(1,2-Dicarboxyethyl)-AMP <=> Fumarate + AMP (R01083, EC 4.3.2.2). Catalysed by adenylosuccinate lyase: purB.
Step 3: AMP <=> ADP. Reaction R00127 or R00333.
Step 4: ADP <=> ATP. ATP + NDP <=> ADP + Nucleoside triphosphate (R00331, EC 2.7.4.6). Catalysed by nucleoside-diphosphate kinase: ndk (RDE2_18630).

[Reaction sequence 4]
Step 1: ADP => dADP. dADP + Thioredoxin disulfide + H2O <=> Thioredoxin + ADP (R02017, EC 1.17.4.1). Catalysed by ribonucleoside-diphosphate reductase alpha chain: nrdE2 (RDE2_32230), nrdA (RDE2_38960).
Step 2: dADP <=> dATP. ATP + dADP <=> ADP + dATP (R01137, EC 2.7.4.6). Catalysed by nucleoside-diphosphate kinase: ndk.
Step 3: New starting compound: GDP => dGDP. dGDP + Thioredoxin disulfide + H2O <=> GDP + Thioredoxin (R02019, EC 1.17.4.1). Catalysed by ribonucleoside-diphosphate reductase alpha chain: nrdE2, nrdA.
Step 4: dGDP <=> dGTP. ATP + dGDP <=> ADP + dGTP (R01857, EC 2.7.4.6). Catalysed by nucleoside-diphosphate kinase: ndk.
Step 5: New starting compound: CDP => dCDP. dCDP + Thioredoxin disulfide + H2O <=> Thioredoxin + CDP (R02024, EC 1.17.4.1). Catalysed by ribonucleoside-diphosphate reductase alpha chain: nrdE2, nrdA.
Step 6: dCDP => dCTP. ATP + dCDP <=> ADP + dCTP (R02326, EC 2.7.4.6). Catalysed by nucleoside-diphosphate kinase: ndk.
Step 7: New starting compound: UDP => dUDP. dUDP + Thioredoxin disulfide + H2O <=> Thioredoxin + UDP (R02018, EC 1.17.4.1). Catalysed by ribonucleoside-diphosphate reductase alpha chain: nrdE2, nrdA.
Step 8: dUDP => dUTP. ATP + dUDP <=> ADP + dUTP (R02331, EC 2.7.4.6). Catalysed by nucleoside-diphosphate kinase: ndk.

[Reaction sequence 5 (genes listed for only part of it)]
Step 1: IMP => Xanthosine 5'-phosphate. Reaction R01130.
Step 2: Xanthosine 5'-phosphate => GMP. ATP + Xanthosine 5'-phosphate + Ammonia <=> AMP + Diphosphate + GMP (R01230, EC 6.3.5.2). Catalysed by GMP synthase (glutamine-hydrolysing): guaA (RDE2_34670). Alternatively: ATP + Xanthosine 5'-phosphate + L-Glutamine + H2O <=> AMP + Diphosphate + GMP + L-Glutamate (R01231, EC 6.3.5.2). Catalysed by GMP synthase (glutamine-hydrolysing): guaA.
Step 3: GMP <=> GDP. Reaction R00332.
Step 4: GDP <=> GTP. ATP + GDP <=> ADP + GTP (R00330, EC 2.7.4.6). Catalysed by nucleoside-diphosphate kinase: ndk.

[Reaction sequence 6 (genes listed for only part of it)]
Step 1: Xanthine => Urate. Reaction R02103 (RDE2_32310, RDE2_32320, RDE2_32330), as in step 7 of reaction sequence 2.
Step 2: Urate => 5-Hydroxyisourate. Reaction R02106 or R09514.
Step 3: 5-Hydroxyisourate => 5-Hydroxy-2-oxo-4-ureido-2,5-dihydro-1H-imidazole-5-carboxylate. Reaction R06601.
Step 4: 5-Hydroxy-2-oxo-4-ureido-2,5-dihydro-1H-imidazole-5-carboxylate => (S)-Allantoin. Reaction R06604.
Step 5: (S)-Allantoin <=> Allantoate. (S)-Allantoin + H2O <=> Allantoate (R02425, EC 3.5.2.5). Catalysed by allantoinase: allB (RDE2_12930).
Step 6: Allantoate <=> Urea. Allantoate + H2O <=> (S)-Ureidoglycolate + Urea (R02422, EC 3.5.3.4). Catalysed by allantoicase: alc (RDE2_12940).

[Reaction sequence 7 (genes listed for only part of it)]
Step 1: GMP => Guanosine. GMP + H2O <=> Guanosine + Orthophosphate (R01227, EC 3.1.3.5). Catalysed by 5'-nucleotidase: nagD; 5'/3'-nucleotidase: surE.
Step 2: Guanosine <=> Guanine. Guanosine + Orthophosphate <=> Guanine + alpha-D-Ribose 1-phosphate (R02147, EC 2.4.2.1). Catalysed by purine/pyrimidine-nucleoside phosphorylase: RDE2_24400.
Step 3: Guanine => Xanthine. Reaction R01676.
Step 4: Xanthine => Urate. Reaction R02103 (RDE2_32310, RDE2_32320, RDE2_32330), as in step 7 of reaction sequence 2.

[Further reactions]
- D-Ribose 5-phosphate => 5-Phospho-alpha-D-ribose 1-diphosphate. ATP + D-Ribose 5-phosphate <=> AMP + 5-Phospho-alpha-D-ribose 1-diphosphate (R01049, EC 2.7.6.1). Catalysed by ribose-phosphate pyrophosphokinase: prs (RDE2_11350).
- 1-(5'-Phosphoribosyl)-5-amino-4-imidazolecarboxamide <=> 5-Amino-4-imidazolecarboxyamide. 1-(5'-Phosphoribosyl)-5-amino-4-imidazolecarboxamide + Diphosphate <=> 5-Amino-4-imidazolecarboxyamide + 5-Phospho-alpha-D-ribose 1-diphosphate (R04378, EC 2.4.2.7). Catalysed by adenine phosphoribosyltransferase: apt (RDE2_21340).
- Adenine => Hypoxanthine. Adenine + H2O <=> Hypoxanthine + Ammonia (R01244, EC 3.5.4.2). Catalysed by adenine deaminase: RDE2_14070.
- Hypoxanthine => IMP. IMP + Diphosphate <=> Hypoxanthine + 5-Phospho-alpha-D-ribose 1-diphosphate (R01132, EC 2.4.2.8). Catalysed by hypoxanthine phosphoribosyltransferase: hpt (RDE2_04270).
- dAMP <=> Deoxyadenosine. dAMP + H2O <=> Deoxyadenosine + Orthophosphate (R02088, EC 3.1.3.5). Catalysed by 5'-nucleotidase: nagD; 5'/3'-nucleotidase: surE.
- Deoxyadenosine => Deoxyinosine. Deoxyadenosine + H2O <=> Deoxyinosine + Ammonia (R02556, EC 3.5.4.4). Catalysed by adenosine deaminase: add.
- AMP <=> Adenine. AMP + Diphosphate <=> Adenine + 5-Phospho-alpha-D-ribose 1-diphosphate (R00190, EC 2.4.2.7). Catalysed by adenine phosphoribosyltransferase: apt.
- Adenosine <=> AMP. ATP + Adenosine <=> ADP + AMP (R00185, EC 2.7.1.20). Catalysed by adenosine kinase: RDE2_30260.
- Adenosine <=> Adenine. Adenosine + Orthophosphate <=> Adenine + alpha-D-Ribose 1-phosphate (R01561, EC 2.4.2.1). Catalysed by purine/pyrimidine-nucleoside phosphorylase: RDE2_24400.
- Xanthine => Xanthosine 5'-phosphate. Xanthosine 5'-phosphate + Diphosphate <=> Xanthine + 5-Phospho-alpha-D-ribose 1-diphosphate (R02142, EC 2.4.2.8). Catalysed by hypoxanthine phosphoribosyltransferase: hpt.
- Xanthosine 5'-phosphate => Xanthosine. Xanthosine 5'-phosphate + H2O <=> Xanthosine + Orthophosphate (R02719, EC 3.1.3.5). Catalysed by 5'-nucleotidase: nagD; 5'/3'-nucleotidase: surE.
- Xanthosine <=> Xanthine. Xanthosine + Orthophosphate <=> Xanthine + alpha-D-Ribose 1-phosphate (R02297, EC 2.4.2.1). Catalysed by purine/pyrimidine-nucleoside phosphorylase: RDE2_24400.
- (S)-Allantoin <=> (R)(-)-Allantoin (R03925, EC 5.1.99.3). Catalysed by allantoin racemase: RDE2_08510.
- Urea => HCO3- + Ammonia. Urea + 2 H2O <=> HCO3- + 2 Ammonia (R13420, EC 3.5.1.5). Catalysed by urease subunit alpha: ureC (RDE2_24040); urease subunit beta: ureB (RDE2_24050); urease subunit gamma: ureA (RDE2_24060).
- ADP => P1,P4-Bis(5'-adenosyl)tetraphosphate. ADP + ATP <=> Orthophosphate + P1,P4-Bis(5'-adenosyl)tetraphosphate (R00126, EC 2.7.7.53). Catalysed by ATP adenylyltransferase: RDE2_21140.
- ATP => AMP. ATP + H2O <=> AMP + Diphosphate (R00087, EC 3.6.1.9). Catalysed by nucleoside triphosphate diphosphatase: RDE2_11420.
- 3',5'-Cyclic AMP => AMP. 3',5'-Cyclic AMP + H2O <=> AMP (R00191, EC 3.1.4.53). Catalysed by 3',5'-cyclic-AMP phosphodiesterase: cpdA (RDE2_14910).
- Guanine => GMP. GMP + Diphosphate <=> Guanine + 5-Phospho-alpha-D-ribose 1-diphosphate (R01229, EC 2.4.2.8). Catalysed by hypoxanthine phosphoribosyltransferase: hpt.
- dGTP => dGMP. dGTP + H2O <=> dGMP + Diphosphate (R01855, EC 3.6.1.-). Catalysed by XTP/dITP diphosphohydrolase: rdgB (RDE2_17580).
- dGMP <=> Deoxyguanosine. dGMP + H2O <=> Deoxyguanosine + Orthophosphate (R01968, EC 3.1.3.5). Catalysed by 5'-nucleotidase: nagD; 5'/3'-nucleotidase: surE.
- N6-Succino-2-amino-2'-deoxyadenylate => dZMP. N6-Succino-2-amino-2'-deoxyadenylate <=> dZMP + Fumarate (R12851, EC 4.3.2.2). Catalysed by adenylosuccinate lyase: purB.
- dZDP => dZTP. dZDP + ATP <=> dZTP + ADP (R12853, EC 2.7.4.6). Catalysed by nucleoside-diphosphate kinase: ndk.
- GTP => GMP. GTP + H2O <=> GMP + Diphosphate (R00426, EC 3.6.1.9). Catalysed by nucleoside triphosphate diphosphatase: RDE2_11420.
- GTP => Guanosine 3'-diphosphate 5'-triphosphate. ATP + GTP <=> AMP + Guanosine 3'-diphosphate 5'-triphosphate (R00429, EC 2.7.6.5). Catalysed by GTP diphosphokinase / guanosine-3',5'-bis(diphosphate) 3'-diphosphatase: relA (RDE2_21350); GTP pyrophosphokinase: RDE2_44550.
- Guanosine 3',5'-bis(diphosphate) <=> GDP. Guanosine 3',5'-bis(diphosphate) + H2O <=> GDP + Diphosphate (R00336, EC 3.1.7.2). Catalysed by GTP diphosphokinase / guanosine-3',5'-bis(diphosphate) 3'-diphosphatase: relA.
- IDP <=> ITP. ATP + IDP <=> ADP + ITP (R00722, EC 2.7.4.6). Catalysed by nucleoside-diphosphate kinase: ndk.
- ITP => IMP. ITP + H2O <=> IMP + Diphosphate (R00720, EC 3.6.1.66). Catalysed by XTP/dITP diphosphohydrolase: rdgB; nucleoside triphosphate diphosphatase: RDE2_11420.
- alpha-D-Ribose 1-phosphate <=> D-Ribose 5-phosphate (R01057, EC 5.4.2.2). Catalysed by phosphoglucomutase: pgm (RDE2_32660).
- XTP => Xanthosine 5'-phosphate. XTP + H2O <=> Xanthosine 5'-phosphate + Diphosphate (R02720, EC 3.6.1.66). Catalysed by XTP/dITP diphosphohydrolase: rdgB.
- dIDP <=> dITP. ATP + dIDP <=> ADP + dITP (R03530, EC 2.7.4.6). Catalysed by nucleoside-diphosphate kinase: ndk.
- dITP => 2'-Deoxyinosine 5'-phosphate. dITP + H2O <=> 2'-Deoxyinosine 5'-phosphate + Diphosphate (R03531, EC 3.6.1.66). Catalysed by XTP/dITP diphosphohydrolase: rdgB.
- 3'-AMP => Adenosine. 3'-AMP + H2O <=> Adenosine + Orthophosphate (R01562, EC 3.1.3.6). Catalysed by 5'/3'-nucleotidase: surE.
- Guanosine 3'-phosphate => Guanosine. Guanosine 3'-phosphate + H2O <=> Guanosine + Orthophosphate (R02148, EC 3.1.3.6). Catalysed by 5'/3'-nucleotidase: surE.
- Sulfate => Adenylyl sulfate. ATP + Sulfate <=> Diphosphate + Adenylyl sulfate (R00529, EC 2.7.7.4). Catalysed by bifunctional enzyme CysN/CysC: RDE2_16990; sulfate adenylyltransferase subunit 1: RDE2_31220; sulfate adenylyltransferase subunit 2: cysD (RDE2_16980), RDE2_31210.
- Adenylyl sulfate => 3'-Phosphoadenylyl sulfate. ATP + Adenylyl sulfate <=> ADP + 3'-Phosphoadenylyl sulfate (R00509, EC 2.7.1.25). Catalysed by bifunctional enzyme CysN/CysC: RDE2_16990.
- Adenylyl sulfate => P1,P4-Bis(5'-adenosyl)tetraphosphate. Adenylyl sulfate + ATP <=> Sulfate + P1,P4-Bis(5'-adenosyl)tetraphosphate (R01618, EC 2.7.7.53). Catalysed by ATP adenylyltransferase: RDE2_21140.

Name of this pathway: Purine metabolism - Rhodococcus sp. RDE2
KEGG pathway rhrd00230
Class: Metabolism > Nucleotide metabolism

[Modules complete in this genome]
- De novo purine biosynthesis, PRPP + glutamine => IMP (M00048)
- Adenine ribonucleotide biosynthesis, IMP => ADP,ATP (M00049)
- PRPP biosynthesis, ribose-5P => PRPP (M00005)
- Adenine ribonucleotide degradation, AMP => Urate (M00958)
